Cardiolipin Biosynthesis CL(18:0/20:3(11Z,14Z,17Z)/22:5(7Z,10Z,13Z,16Z,19Z)/20:2(11Z,14Z)) (SMP0248064)

Organism: Homo sapiens
Category: Metabolite Pathway / Metabolic

Reactions among these elements:
1. Dihydroxyacetone phosphate + NADH => Glycerol 3-phosphate + NAD; catalysed by Glycerol-3-phosphate dehydrogenase [NAD(+)], cytoplasmic (GPD1)

Proteins:
Glycerol-3-phosphate dehydrogenase [NAD(+)], cytoplasmic (GPD1, P21695); 1-Acyl-sn-glycerol-3-phosphate acyltransferase epsilon (AGPAT5, Q9NUQ2); Phosphatidate cytidylyltransferase 2 (CDS2, O95674); CDP-diacylglycerol--glycerol-3-phosphate 3-phosphatidyltransferase, mitochondrial (PGS1, Q32NB8); Phosphatidylglycerophosphatase and protein-tyrosine phosphatase 1 (PTPMT1, Q8WUK0); Cardiolipin synthase (CRLS1, Q9UJA2); Glycerol-3-phosphate acyltransferase

Genes in the diagram:
GPAM

Metabolites:
Coenzyme A; Cytidine monophosphate; Cytidine triphosphate; Dihydroxyacetone phosphate; Eicosatrienoyl-CoA; Glycerol 3-phosphate; Heptadecanoyl-CoA; Hydrogen Ion; LysoPA(18:0/0:0); NAD; NADH; PG(16:0/16:0); Phosphate; Pyrophosphate; Water

Description:
Cardiolipin (CL) is an important component of the inner mitochondrial membrane where it constitutes about 20% of the total lipid composition. It is essential for the optimal function of numerous enzymes that are involved in mitochondrial energy metabolism (Wikipedia). Cardiolipin biosynthesis occurs mainly in the mitochondria, but there also exists an alternative synthesis route for CDP-diacylglycerol that takes place in the endoplasmic reticulum. This second route may supplement this pathway. All membrane-localized enzymes are coloured dark green in the image. First, dihydroxyacetone phosphate (or glycerone phosphate) from glycolysis is used by the cytosolic enzyme glycerol-3-phosphate dehydrogenase [NAD(+)] to synthesize sn-glycerol 3-phosphate. Second, the mitochondrial outer membrane enzyme glycerol-3-phosphate acyltransferase esterifies an acyl-group to the sn-1 position of sn-glycerol 3-phosphate to form 1-acyl-sn-glycerol 3-phosphate (lysophosphatidic acid or LPA). Third, the enzyme 1-acyl-sn-glycerol-3-phosphate acyltransferase converts LPA into phosphatidic acid (PA or 1,2-diacyl-sn-glycerol 3-phosphate) by esterifying an acyl-group to the sn-2 position of the glycerol backbone. PA is then transferred to the inner mitochondrial membrane to continue cardiolipin synthesis. Fourth, magnesium-dependent phosphatidate cytidylyltransferase catalyzes the conversion of PA into CDP-diacylglycerol. Fifth, CDP-diacylglycerol--glycerol-3-phosphate 3-phosphatidyltransferase synthesizes phosphatidylglycerophosphate (PGP). Sixth, phosphatidylglycerophosphatase and protein-tyrosine phosphatase dephosphorylates PGP to form phosphatidylglycerol (PG). Last, cardiolipin synthase catalyzes the synthesis of cardiolipin by transferring a phosphatidyl group from a second CDP-diacylglycerol to PG. It requires a divalent metal cation cofactor.

References:
PMID 16678169, PMID 21173190, PMID 22409430, PMID 16460752, PMID 24549054, PMID 7772607, PMID 14702039, PMID 17974005